# Degradation of aromatic compounds - Tropheryma whipplei Twist
KEGG pathway twh01220
Organism: Tropheryma whipplei Twist (Prokaryotes > Bacteria > Actinomycetota > Tropheryma)
The steps and any description are KEGG's general ones. This genome's genes are matched to them by orthology.
Class: Pathway map

Microorganisms are known to be capable of degrading diverse chemical substances including man-made chemicals in the environment that are mostly aromatic compounds. This diagram illustrates combination patterns of reaction modules for biodegradation of aromatic compounds, consisting of three main types of ring dihydroxylation modules, followed by meta- or ortho-cleavage modules, together with an optional preprocessing module for converting methyl group to carboxyl group on the aromatic ring.

Reactions:
  trans-Cinnamate => cis-3-(3-Carboxyethenyl)-3,5-cyclohexadiene-1,2-diol. trans-Cinnamate + Oxygen + NADH + H+ <=> cis-3-(3-Carboxyethenyl)-3,5-cyclohexadiene-1,2-diol + NAD+ (R06783, EC 1.14.12.19). Catalysed by 3-phenylpropionate/trans-cinnamate dioxygenase ferredoxin component: TWT_335.
  Phenylpropanoate => cis-3-(Carboxy-ethyl)-3,5-cyclo-hexadiene-1,2-diol. Phenylpropanoate + Oxygen + NADH + H+ <=> cis-3-(Carboxy-ethyl)-3,5-cyclo-hexadiene-1,2-diol + NAD+ (R06782, EC 1.14.12.19). Catalysed by 3-phenylpropionate/trans-cinnamate dioxygenase ferredoxin component: TWT_335.
